Peptidoglycan biosynthesis in Streptococcus sp. HSISS3
Subsystem of 1316412.3 (emmamglass/PATHGENN), a genome-scale metabolic model of Streptococcus sp. HSISS3. It holds 7 reactions and 9 genes.
The model file names no subsystems; reactions are grouped by the subsystem or pathway that their identifiers have in BiGG, VMH, KEGG or MetaCyc, so a group may be only a fragment of its pathway.
Identifiers like stu:STH8232_0447 are KEGG genes, often of other species, which seem to stand in for this genome's matching genes.

1. Udp-N-Acetylmuramoyl-L-Alanyl-D-Glutamate:L-Lysine Gamma-Ligase (Adp-Forming), EC 6.3.2.7
   L-Lysine + UDP-N-acetylmuramoyl-L-alanyl-D-glutamate + ATP -> UDP-N-acetylmuramoyl-L-alanyl-D-glutamyl-L-lysine + ADP + Phosphate + H+  (cytosol)
   Genes: stu:STH8232_0447

2. Udp-N-Acetylmuramoyl-L-Alanyl-D-Glutamyl-L-Lysine:Alanyl-D-Alanine Ligase (Adp-Forming), EC 6.3.2.10
   ATP + Ala-Ala + UDP-N-acetylmuramoyl-L-alanyl-D-glutamyl-L-lysine <-> UDP-N-acetylmuramoyl-L-alanyl-D-glutamyl-L-lysyl-D-alanyl-D-alanine + ADP + Phosphate + H+  (cytosol)
   Genes: hmo:HM1_1592 or slac:SKTS_14590 or seqi:A6J79_00530 or halk:CUU95_12670

3. Undecaprenyl-diphosphate phosphohydrolase, EC 3.6.1.27
   Bactoprenyl diphosphate + H2O -> Phosphate + 2 H+ + Undecaprenylphosphate  (cytosol)
   Genes: ssr:SALIVB_0287 or ssr:SALIVB_0192

4. Udpmurac(Oyl-L-Ala-D-Gamma-Glu-L-Lys-D-Ala-D-Ala):Undecaprenyl-Phosphate Phospho-N-Acetylmuramoyl-Pentapeptide-Transferase, EC 2.7.8.13
   UDPMurAc(oyl-L-Ala-D-gamma-Glu-L-Lys-D-Ala-D-Ala) + Undecaprenylphosphate <-> MurAc(oyl-L-Ala-D-gamma-Glu-L-Lys-D-Ala-D-Ala)-diphospho- undecaprenol + UMP  (cytosol)
   Genes: stj:SALIVA_1757

5. Udp-N-Acetylmuramoyl-L-Alanyl-Gamma-D-Glutamyl-Meso-2,6-Diaminopimeloyl-D-Alanyl-D-Alanine:Undecaprenyl-Phosphate Phospho-N-Acetylmuramoyl-Pentapeptide-Transferase, EC 2.7.8.13
   Undecaprenylphosphate + UDP-N-acetylmuramoyl-L-alanyl-D-glutamyl-6-carboxy-L-lysyl-D-alanyl- D-alanine <-> UMP + Undecaprenyl-diphospho-N-acetylmuramoyl-L-alanyl-D-glutamyl-meso-2-6-diaminopimeloyl-D-alanyl-D-alanine  (cytosol)
   Genes: stj:SALIVA_1757

6. Udp-N-Acetyl-D-Glucosamine:Undecaprenyl-Diphospho-N-Acetylmuramoyl-L-Alanyl-Gamma-D-Glutamyl-Meso-2,6-Diaminopimeloyl-D-Alanyl-D-Alanine 4-Beta-N-Acetylglucosaminlytransferase, EC 2.4.1.227
   Undecaprenyl-diphospho-N-acetylmuramoyl-L-alanyl-D-glutamyl-meso-2-6-diaminopimeloyl-D-alanyl-D-alanine + UDP-N-acetylglucosamine <-> Undecaprenyl-diphospho-N-acetylmuramoyl--N-acetylglucosamine-L-ala-D-glu-meso-2-6-diaminopimeloyl-D-ala-D-ala + UDP  (cytosol)
   Genes: stj:SALIVA_0786

7. Udp-N-Acetyl-D-Glucosamine:N-Acetyl-Alpha-D-Muramyl(Oyl-L-Ala-Gamma-D-Glu-L-Lys-D-Ala-D-Ala)-Diphosphoundecaprenol 4-Beta-N-Acetylglucosaminlytransferase, EC 2.4.1.227
   MurAc(oyl-L-Ala-D-gamma-Glu-L-Lys-D-Ala-D-Ala)-diphospho- undecaprenol + UDP-N-acetylglucosamine <-> Undecaprenyl-diphospho-N-acetylmuramoyl-(N-acetylglucosamine)-L-alanyl-gamma-D-glutamyl-L-lysyl-D-alanyl-D-alanine + UDP  (cytosol)
   Genes: stj:SALIVA_0786

Genes: stu:STH8232_0447, hmo:HM1_1592, slac:SKTS_14590, seqi:A6J79_00530, halk:CUU95_12670, ssr:SALIVB_0287, ssr:SALIVB_0192, stj:SALIVA_0786, stj:SALIVA_1757